Pathway: Nucleotide excision repair - Streptomyces sp. CA-256286
KEGG pathway stcz03420
Organism: Streptomyces sp. CA-256286 (Prokaryotes > Bacteria > Actinomycetota > Streptomyces)
The steps and any description are KEGG's general ones. This genome's genes are matched to them by orthology.
Only part of this genome's gene assignments is listed here.
Class: Genetic Information Processing > Replication and repair

Genes
- pcrA (JHY03_44190): DNA helicase PcrA [K03657; EC 5.6.2.4]
